One subsystem of Path2Models BMID000000142544, a genome-scale metabolic model of Chlamydia trachomatis serovar E (strain Sweden2): 1 reaction and 4 genes.
The model assigns no subsystems; reactions are grouped by the KEGG pathway of their KEGG reaction, so a group may be only a fragment of its pathway. Arrows are two-way because the pipeline did not curate directions.

1. Acetyl-CoA:carbon-dioxide ligase (ADP-forming), EC 6.4.1.2
   H(+) + malonyl-CoA(5-) + ADP + phosphate <-> acetyl-CoA(4-) + ATP + bicarbonate  (intracellular)
   Genes: SW2_1241 or SW2_1251 or SW2_2671 or SW2_2951

Genes: SW2_1241, SW2_1251, SW2_2671, SW2_2951

Subsystem: Tetracycline biosynthesis